One subsystem of GCA_900537995.1 (dienerlab/2026_strain_course), a genome-scale metabolic model of an organism or community that the file does not name: 7 reactions and 6 genes.

1. L-cystathionine cysteine-lyase (deaminating; 2-oxobutanoate-forming), EC 4.4.1.1
   H2O + Cystathionine → NH3 + 2-Oxobutyrate + L-Cysteine  (cytosol)
   Genes: LR027880_1_1466 or LR027880_1_1725 or LR027880_1_2646 or LR027880_1_299 or LR027880_1_3465 or LR027880_1_359

2. L-Cysteine hydrogen-sulfide-lyase (deaminating; pyruvate-forming), EC 4.4.1.1
   H2O + L-Cysteine → H+ + NH3 + Pyruvate + H2S  (cytosol)
   Genes: LR027880_1_1466 or LR027880_1_1725 or LR027880_1_2646 or LR027880_1_299 or LR027880_1_3465 or LR027880_1_359

3. L-Cystine L-Cysteine-lyase (deaminating), EC 4.4.1.1
   H2O + L-Cystine ⇌ NH3 + Pyruvate + Thiocysteine  (cytosol)
   Genes: LR027880_1_1466 or LR027880_1_1725 or LR027880_1_2646 or LR027880_1_299 or LR027880_1_3465 or LR027880_1_359

4. Selenomethionine methanethiol-lyase (deaminating), EC 4.4.1.1
   H2O + Selenomethionine ⇌ NH3 + 2-Oxobutyrate + Methaneselenol  (cytosol)
   Genes: LR027880_1_1466 or LR027880_1_1725 or LR027880_1_2646 or LR027880_1_299 or LR027880_1_3465 or LR027880_1_359

5. Selenocystathionine Lysteine-lyase (deaminating), EC 4.4.1.1
   H2O + Selenocystathionine ⇌ NH3 + 2-Oxobutyrate + Selenocysteine  (cytosol)
   Genes: LR027880_1_1466 or LR027880_1_1725 or LR027880_1_2646 or LR027880_1_299 or LR027880_1_3465 or LR027880_1_359

6. 2-Aminobut-2-enoate aminohydrolase (spontaneous), EC 4.4.1.1
   H2O + 2-Aminobut-2-enoate → NH3 + 2-Oxobutyrate  (cytosol)
   Genes: LR027880_1_1466 or LR027880_1_1725 or LR027880_1_2646 or LR027880_1_299 or LR027880_1_3465 or LR027880_1_359

7. 2-iminopropanoate deaminase, EC 3.5.99.10
   H2O + 2-iminiopropanoate → NH3 + Pyruvate  (cytosol)

Subsystem: L-cysteine degradation II